Glutamate metabolism in Acinetobacter calcoaceticus TG19588
Subsystem of AGORA2 Acinetobacter calcoaceticus TG19588, a genome-scale metabolic model of Acinetobacter calcoaceticus TG19588, version 2.01. It holds 13 reactions and 17 genes.

reaction | equation | compartment | EC | gene rule | PMID
D-Glutamate hydro-lyase (cyclizing) | D-Glutamate <-> 5-Oxo-D-proline + H2O | cytosol | - | WP_003650703.1 or B790_RS0110350 | -
glutamate racemase | D-Glutamate <-> L-glutamate | cytosol | 5.1.1.3 | 1221294.3.2491.peg or 1221294.3.3130.peg | -
L-Alanine Transaminase | 2-Oxoglutarate + L-alanine <-> L-glutamate + Pyruvate | cytosol | 2.6.1.2 | 1221294.3.2234.peg | -
ATP:L-glutamate 1-phosphotransferase | ATP + L-glutamate + H+ <-> ADP + L-Glutamyl 1-phosphate | cytosol | - | DY143_RS06285 [WP_005047465.1] or B790_RS0102525 | -
Glutamine Synthetase | ATP + L-glutamate + Ammonium -> ADP + L-glutamine + H+ + phosphate | cytosol | 6.3.1.2 | 1221294.3.2117_18.peg | -
glutaminase | L-glutamine + H2O -> L-glutamate + Ammonium | cytosol | 1.4.1.13, 1.4.7.1, 3.5.1.2, 3.5.1.38, 4.3.3.6, 6.3.4.2, 6.3.5.2, 6.3.5.4, 6.3.5.5 | 1221294.3.1156.peg | -
glutamate dehydrogenase (NAD) | L-glutamate + H2O + NAD+ -> 2-Oxoglutarate + H+ + NADH + Ammonium | cytosol | 1.4.1.4 | 1221294.3.2850.peg | -
4-aminobutyrate transaminase | 4-Aminobutanoate + 2-Oxoglutarate -> L-glutamate + Succinic semialdehyde | cytosol | 2.6.1.19 | B790_RS0115290 | -
glutamate dehydrogenase (NADP) | L-glutamate + H2O + NADP+ <-> 2-Oxoglutarate + H+ + NADPH + Ammonium | cytosol | 1.4.1.4 | 1221294.3.1092_8.peg or 1221294.3.2850.peg | -
L-Glutamate:NADP+ oxidoreductase (transaminating) | 2 L-glutamate + NADP+ <-> 2-Oxoglutarate + L-glutamine + H+ + NADPH | cytosol | 1.4.1.13 | B790_RS0114740 and B790_RS0114745 | -
glutamate synthase (NADH2) | 2-Oxoglutarate + L-glutamine + H+ + NADH -> 2 L-glutamate + NAD+ | cytosol | 1.4.1.13 | 1221294.3.2901_2.peg or 1221294.3.2902_1.peg | -
1-pyrroline-5-carboxylate dehydrogenase | 1-Pyrroline-5-carboxylate + 2 H2O + NAD+ -> L-glutamate + H+ + NADH | cytosol | 1.5.1.12 | B790_RS0102605 | -
1-pyrroline-5-carboxylate dehydrogenase | L-Glutamate 5-semialdehyde + H2O + NAD+ -> L-glutamate + 2 H+ + NADH | cytosol | 1.5.1.12 | B790_RS0102605 | -

Genes: B790_RS0115290, 1221294.3.2234.peg, DY143_RS06285, B790_RS0102525, 1221294.3.2117_18.peg, 1221294.3.2850.peg, 1221294.3.1092_8.peg, WP_003650703.1, B790_RS0110350, 1221294.3.1156.peg, B790_RS0114740, B790_RS0114745, 1221294.3.2491.peg, 1221294.3.3130.peg, 1221294.3.2901_2.peg, 1221294.3.2902_1.peg, B790_RS0102605